Cardiolipin Biosynthesis CL(13:0/a-13:0/i-14:0/23:0) (PW272491)

Organism: Mus musculus
Category: Metabolic
Propagated by homology from PW198001

Reactions among these elements:
1. Dihydroxyacetone phosphate + NADH => Glycerol 3-phosphate + NAD; catalysed by Glycerol-3-phosphate dehydrogenase [NAD(+)], cytoplasmic (Gpd1)

Proteins:
Glycerol-3-phosphate dehydrogenase [NAD(+)], cytoplasmic (Gpd1, P13707); Glycerol-3-phosphate dehydrogenase [NAD(+)], cytoplasmic (Gpd1, Q5DTS5); 1-Acyl-sn-glycerol-3-phosphate acyltransferase epsilon (Agpat5, Q9D1E8); 1-acyl-sn-glycerol-3-phosphate acyltransferase epsilon (Agpat5, Q8CGN6); Phosphatidate cytidylyltransferase 2 (Cds2, Q99L43); Phosphatidate cytidylyltransferase 2 (Cds2, Q6NSU1); CDP-diacylglycerol--glycerol-3-phosphate 3-phosphatidyltransferase, mitochondrial (Pgs1, Q8BHF7); CDP-diacylglycerol--glycerol-3-phosphate 3-phosphatidyltransferase, mitochondrial (Pgs1, Q8R4R7); Phosphatidylglycerophosphatase and protein-tyrosine phosphatase 1 (Ptpmt1, Q66GT5); Phosphatidylglycerophosphatase and protein-tyrosine phosphatase 1 (Ptpmt1, Q9D622); Glycerol-3-phosphate acyltransferase; Cardiolipin synthase

Genes in the diagram:
Gpam, Crls1

Metabolites:
Anteisotridecanoyl-CoA; Coenzyme A; Cytidine monophosphate; Cytidine triphosphate; Dihydroxyacetone phosphate; Glycerol 3-phosphate; Hydrogen Ion; NAD; NADH; PG(16:0/16:0); Phosphate; Pyrophosphate; Tridecanoyl-CoA; Water

Description:
Cardiolipin (CL) is an important component of the inner mitochondrial membrane where it constitutes about 20% of the total lipid composition. It is essential for the optimal function of numerous enzymes that are involved in mitochondrial energy metabolism (Wikipedia). Cardiolipin biosynthesis occurs mainly in the mitochondria, but there also exists an alternative synthesis route for CDP-diacylglycerol that takes place in the endoplasmic reticulum. This second route may supplement this pathway. All membrane-localized enzymes are coloured dark green in the image. First, dihydroxyacetone phosphate (or glycerone phosphate) from glycolysis is used by the cytosolic enzyme glycerol-3-phosphate dehydrogenase [NAD(+)] to synthesize sn-glycerol 3-phosphate. Second, the mitochondrial outer membrane enzyme glycerol-3-phosphate acyltransferase esterifies an acyl-group to the sn-1 position of sn-glycerol 3-phosphate to form 1-acyl-sn-glycerol 3-phosphate (lysophosphatidic acid or LPA). Third, the enzyme 1-acyl-sn-glycerol-3-phosphate acyltransferase converts LPA into phosphatidic acid (PA or 1,2-diacyl-sn-glycerol 3-phosphate) by esterifying an acyl-group to the sn-2 position of the glycerol backbone. PA is then transferred to the inner mitochondrial membrane to continue cardiolipin synthesis. Fourth, magnesium-dependent phosphatidate cytidylyltransferase catalyzes the conversion of PA into CDP-diacylglycerol. Fifth, CDP-diacylglycerol--glycerol-3-phosphate 3-phosphatidyltransferase synthesizes phosphatidylglycerophosphate (PGP). Sixth, phosphatidylglycerophosphatase and protein-tyrosine phosphatase dephosphorylates PGP to form phosphatidylglycerol (PG). Last, cardiolipin synthase catalyzes the synthesis of cardiolipin by transferring a phosphatidyl group from a second CDP-diacylglycerol to PG. It requires a divalent metal cation cofactor.